KBase model GCF_002211765.1: Vitamin B6 metabolism
Organism: Idiomarina piscisalsi
8 reactions and 7 genes.
The model file names no subsystems; reactions are grouped by the subsystem or pathway that their identifiers have in BiGG, VMH, KEGG or MetaCyc, so a group may be only a fragment of its pathway.

1. pyridoxine 5'-phosphate synthase (rxn04070_c0), EC 2.6.99.2
   1-deoxy-D-xylulose5-phosphate + 3-Amino-2-oxopropyl phosphate => 2 H2O + Phosphate + H+ + Pyridoxine phosphate  (cytosol)
   Genes: CEW91_RS07365

2. Pyridoxine 5-phosphate:oxygen oxidoreductase (deaminating) (rxn00209_c0), EC 1.4.3.5
   O2 + Pyridoxine phosphate => Pyridoxal phosphate + H2O2  (cytosol)
   Genes: CEW91_RS09520

3. D-erythrose 4-phosphate:NAD+ oxidoreductase (rxn01331_c0), EC 1.2.1.72
   H2O + NAD + D-Erythrose4-phosphate => NADH + 2 H+ + 4-Phosphoerythronate  (cytosol)
   Genes: CEW91_RS02520 or CEW91_RS02150

4. 4-phospho-D-erythronate:NAD+ 2-oxidoreductase (rxn02939_c0), EC 1.1.1.290
   NAD + 4-Phosphoerythronate <=> NADH + H+ + 2-Oxo-3-hydroxy-4-phosphobutanoate  (cytosol)
   Genes: CEW91_RS08495

5. O-Phospho-4-hydroxy-L-threonine:2-oxoglutarate aminotransferase (rxn03445_c0), EC 2.6.1.52
   2-Oxoglutarate + 4-(Phosphonooxy)-threonine <=> L-Glutamate + 2-Oxo-3-hydroxy-4-phosphobutanoate  (cytosol)
   Genes: CEW91_RS05925

6. Pyridoxamine-5'-phosphate:oxygen oxidoreductase (deaminating) (rxn00208_c0), EC 1.4.3.5
   H2O + O2 + Pyridoxamine phosphate => NH3 + Pyridoxal phosphate + H2O2  (cytosol)
   Genes: CEW91_RS09520

7. NAD-dependent threonine 4-phosphate dehydrogenase (rxn03951_c0), EC 1.1.1.262
   NAD + 4-(Phosphonooxy)-threonine <=> NADH + H+ + 2-Amino-3-oxo-4-phosphonooxybutyrate  (cytosol)
   Genes: CEW91_RS02060

8. Pyridoxal 5-phosphate synthase (rxn05144_c0)
   L-Glutamine + Glyceraldehyde3-phosphate + D-Ribulose5-phosphate => 3 H2O + Phosphate + Pyridoxal phosphate + L-Glutamate + H+  (cytosol)

Genes: CEW91_RS07365, CEW91_RS02520, CEW91_RS02150, CEW91_RS09520, CEW91_RS02060, CEW91_RS08495, CEW91_RS05925